Organism: Saccharomyces cerevisiae
Category: Metabolite Pathway / Metabolic

Description
The biosynthesis of cardiolipin (CL) begins in the endoplasmic reticulum. Glycerone phosphate interacts with an NADPH resulting in the release of NADP and glycerol 3-phosphate. Glycerol 3-phosphate reacts with glycerol-3-phosphate O-acyltransferase resulting in the release of 1-acyl-sn-glycerol 3-phosphate (lysophosphatidic acid or LysoPA). The resulting compound reacts with an acyl-CoA via lysophosphatidate acyltransferase, resulting in the release of a phosphatidic acid (PA or 1,2-diacyl-sn-glycerol 3-phosphate). Phosphatidic acid is transported to the mitochondrial outer membrane. Once in, it gets transported into the mitochondrial inner membrane. The phosphatidic acid reacts with cytidine triphosphate through a phosphatidate cytidyltransferase resulting in the release of a CDP-diacylglycerol (CDP-DG). The resulting compound reacts with a glycerol 3-phosphate through a CDP-diacylglycerol-glycerol-3-phosphate 3-phosphatidyltransferase resulting in the release of cytidine monophosphate and phosphatidylglycerophosphate (PGP). PGP reacts with phosphatidylglycerophosphatase GEP4 resulting in the release of phosphatidylglycerol (PG). PG reacts with a CDP-DG through a cardiolipin synthase resulting in the release of CL and cytidine monophosphate. Cardiolipin remodelling begins with the removal of an acyl chain to form 1-monolysocardiolipin (1-MLCL) via the lipase Cld1p. This is followed by the enzyme Taz1p transferring an acyl chain from a phospholipid (e.g. phosphatidylcholine) to reform cardiolipin.

Proteins
Glycerol-3-phosphate O-acyltransferase 2 (GPT2, P36148); Glycerol-3-phosphate O-acyltransferase 1 (SCT1, P32784); acyl-CoA:lyso-phospholipid acyltransferase (ALE1, Q08548); Probable 1-acyl-sn-glycerol-3-phosphate acyltransferase (SLC1, P33333); Lipase 4 (TGL4, P36165); Lysophosphatidic acid:oleoyl-CoA acyltransferase 1 (LOA1, Q06508); Lipase 5 (TGL5, Q12043); CDP-diacylglycerol--glycerol-3-phosphate 3-phosphatidyltransferase (PGS1, P25578); Phosphatidate cytidylyltransferase, mitochondrial (TAM41, P53230); Phosphatidylglycerophosphatase GEP4, mitochondrial (GEP4, P38812); Protein UPS1, mitochondrial (UPS1, Q05776); Mitochondrial distribution and morphology protein 34 (MDM34, P53083); Phosphatidate cytidylyltransferase (CDS1, P38221); Mitochondrial distribution and morphology protein 35 (MDM35, O60200); Maintenance of mitochondrial morphology protein 1 (MMM1, P41800); Mitochondrial distribution and morphology protein 10 (MDM10, P18409); Mitochondrial distribution and morphology protein 12 (MDM12, Q92328); Cardiolipin synthase (CMP-forming) (CRD1, Q07560); lipase Cldp1 (CENPK1137D_3078, N1P9W4); transacylase Taz1p (CENPK1137D_1833, N1NWI7)

Metabolites
(2E)-Hexadecenoyl-CoA; 1-MLCL(0:0/16:0/16:0/16:0); 1-palmitoylglycerol 3-phosphate; 2-MLCL(16:0/16:0/16:0/0:0); CDP-DG(10:0/12:0); CDP-DG(22:1(9Z)/26:1(9Z)); CL(10:0/12:0/22:1(9Z)/26:1(9Z)); Coenzyme A; Cytidine monophosphate; Cytidine triphosphate; Glycerol 3-phosphate; Glycerone phosphate; Hydrogen Ion; NADP; NADPH; PA(10:0/12:0); PG(16:0/16:0); PGP(16:0/16:0); Palmityl-CoA; Phosphate; Pyrophosphate; Water

Reactions and transport
1. Hydrogen Ion + Glycerone phosphate + NADPH => NADP + Glycerol 3-phosphate
2. (2E)-Hexadecenoyl-CoA + Glycerol 3-phosphate => Coenzyme A + 1-palmitoylglycerol 3-phosphate; catalysed by Glycerol-3-phosphate O-acyltransferase (GPT2, SCT1)
3. Palmityl-CoA + 1-palmitoylglycerol 3-phosphate => Coenzyme A + PA(10:0/12:0); catalysed by oleoyl-CoA: lysophosphatidate acyltransferase (LOA1, ALE1, TGL4, SLC1, TGL5)
4. Transport: PA(10:0/12:0) [Endoplasmic Reticulum] => PA(10:0/12:0) [Mitochondrial Outer Membrane]; transporter: ERMES COMPLEX (MMM1, MDM12, MDM10, MDM34)
5. Transport: PA(10:0/12:0) [Mitochondrial Outer Membrane] => PA(10:0/12:0) [Inner Membrane]; transporter: Ups1/Mdm35p heterodimer (UPS1, MDM35)
6. PA(10:0/12:0) + Cytidine triphosphate + Hydrogen Ion => CDP-DG(10:0/12:0) + Pyrophosphate; catalysed by Phosphatidate cytidylyltransferase (CDS1, TAM41); EC 2.7.7.41
7. CDP-DG(10:0/12:0) + Glycerol 3-phosphate => Cytidine monophosphate + PGP(16:0/16:0) + Hydrogen Ion; catalysed by CDP-diacylglycerol--glycerol-3-phosphate 3-phosphatidyltransferase (PGS1); EC 2.7.8.5
8. Water + PGP(16:0/16:0) => PG(16:0/16:0) + Phosphate; catalysed by Phosphatidylglycerophosphatase GEP4, mitochondrial (GEP4); EC 3.1.3.27
9. PG(16:0/16:0) + CDP-DG(22:1(9Z)/26:1(9Z)) => Cytidine monophosphate + CL(10:0/12:0/22:1(9Z)/26:1(9Z)) + Hydrogen Ion; catalysed by Cardiolipin synthase (CMP-forming) (CRD1); EC 2.7.8.41
10. CL(10:0/12:0/22:1(9Z)/26:1(9Z)) => CL(10:0/12:0/22:1(9Z)/26:1(9Z)) (the change is not specified)
11. CL(10:0/12:0/22:1(9Z)/26:1(9Z)) => 1-MLCL(0:0/16:0/16:0/16:0); catalysed by lipase Cldp1 (CENPK1137D_3078)
12. 1-MLCL(0:0/16:0/16:0/16:0) => 2-MLCL(16:0/16:0/16:0/0:0)
13. 2-MLCL(16:0/16:0/16:0/0:0) => 2-MLCL(16:0/16:0/16:0/0:0) (the change is not specified)
14. 2-MLCL(16:0/16:0/16:0/0:0) => CL(10:0/12:0/22:1(9Z)/26:1(9Z)); catalysed by transacylase Taz1p (CENPK1137D_1833)

References
PMID 8196651, PMID 7961476, PMID 15210723, PMID 7476212, PMID 8789261, PMID 9169874, PMID 11544256, PMID 8196765, PMID 24374639, PMID 7608137, PMID 1332308, PMID 8972579, PMID 8203164

Pathway: Cardiolipin Biosynthesis CL(10:0/12:0/22:1(9Z)/26:1(9Z)) (SMP0003174, PW003972)